One subsystem of AGORA2 Salmonella enterica subsp enterica serovar Gallinarum pullorum str RKS5078, a genome-scale metabolic model of Salmonella enterica subsp enterica serovar Gallinarum pullorum str RKS5078, version 2.01: 16 reactions and 19 genes.

- D-ribulose 5-phosphate(2-) ⇌ D-Arabinose 5-phosphate in the cytosol. arabinose-5-phosphate isomerase (EC 5.3.1.13), encoded by SPUL_RS16065.
- D-Altronate → 2-Dehydro-3-deoxy-D-gluconate + Water in the cytosol. altronate hydrolase (EC 4.2.1.7), encoded by SPUL_RS11200.
- 2-Dehydro-3-deoxy-D-gluconate + ATP → 2-Dehydro-3-deoxy-D-gluconate 6-phosphate + ADP + proton in the cytosol. 2-dehydro-3-deoxygluconokinase (EC 2.7.1.178, 2.7.1.45), encoded by SPUL_RS19280.
- L-arabinose ⇌ L-Ribulose in the cytosol. L-arabinose isomerase (EC 5.3.1.4), encoded by SPUL_RS00515.
- D-glucuronate ⇌ D-Fructuronate in the cytosol. glucuronate isomerase (D-glucuronate) (EC 5.3.1.12), encoded by SPUL_RS15190.
- D-Mannonate + Nicotinamide adenine dinucleotide ⇌ D-Fructuronate + proton + Nicotinamide adenine dinucleotide - reduced in the cytosol. Mannonate oxidoreductase (EC 1.1.1.57), encoded by SPUL_RS06415 or SPUL_RS15185 or SPUL_RS14915.
- D-Galacturonate ⇌ D-Tagaturonate in the cytosol. glucuronate isomerase (D-galacturonate) (EC 5.3.1.12), encoded by SPUL_RS15190.
- 3-keto-L-gulonate-6-phosphate + proton → Carbon dioxide + L-Xylulose 5-phosphate in the cytosol. 3-keto-L-gulonate 6-phosphate decarboxylase (EC 4.1.1.85), encoded by SPUL_RS21310.
- L-Ribulose 5-phosphate ⇌ L-Xylulose 5-phosphate in the cytosol. L-ribulose-5-phosphate 3-epimerase (EC 5.1.3.22, 5.-.-.-), encoded by 1081093.3.1467_38.peg or 1081093.3.3660_38.peg or 1081093.3.4190_38.peg or 1081093.3.4479_37.peg.
- proton + (R)-lactaldehyde + Nicotinamide adenine dinucleotide phosphate - reduced ⇌ (R)-propane-1,2-diol + Nicotinamide adenine dinucleotide phosphate in the cytosol. Lacaldehyde reductase (R-propane-1,2-diol forming), NADPH (EC 1.1.1.21), encoded by SPUL_RS04045.
- D-Mannonate → 2-Dehydro-3-deoxy-D-gluconate + Water in the cytosol. D-mannonate hydrolyase (EC 4.2.1.8), encoded by SPUL_RS15180.
- L-Ribulose 5-phosphate ⇌ D-xylulose 5-phosphate(2-) in the cytosol. L-ribulose-phosphate 4-epimerase (EC 5.1.3.4), encoded by SPUL_RS00510.
- ATP + L-xylulose ⇌ ADP + proton + L-Xylulose 1-phosphate in the cytosol. Rhamnulokinase (EC 2.7.1.5), encoded by SPUL_RS17615.
- aldehydo-D-xylose ⇌ D-xylulose in the cytosol. xylose isomerase (EC 5.3.1.5), encoded by SPUL_RS19015.
- 3-dehydro-L-gulonate + Nicotinamide adenine dinucleotide phosphate ⇌ (4R,5S)-4,5,6-trihydroxy-2,3-dioxohexanoate + proton + Nicotinamide adenine dinucleotide phosphate - reduced in the cytosol. 3-Dehydro-L-gulonate:NAD+ 2-oxidoreductase (EC 1.1.1.130), encoded by SPUL_RS18975.
- (4R,5S)-4,5,6-trihydroxy-2,3-dioxohexanoate + proton + Nicotinamide adenine dinucleotide - reduced → 3-dehydro-L-gulonate + Nicotinamide adenine dinucleotide in the cytosol. 2,3 dioxo-L-gulonate reductase (EC 1.1.1.-), encoded by SPUL_RS18975.

Genes: SPUL_RS18975, SPUL_RS16065, SPUL_RS11200, SPUL_RS00515, SPUL_RS19280, SPUL_RS15190, SPUL_RS21310, SPUL_RS04045, SPUL_RS06415, SPUL_RS15185, SPUL_RS14915, SPUL_RS15180, 1081093.3.1467_38.peg, 1081093.3.3660_38.peg, 1081093.3.4190_38.peg, 1081093.3.4479_37.peg, SPUL_RS00510, SPUL_RS17615, SPUL_RS19015

Subsystem: Pentose and glucuronate interconversions